Transport in Lactiplantibacillus plantarum
Subsystem of Lactobacillus plantarum strain Kanjika2007 (Tjmoutinho/Lactobacillus), a genome-scale metabolic model of Lactiplantibacillus plantarum. It holds 109 reactions and 117 genes.
The model file names no subsystems; reactions are grouped by the subsystem or pathway that their identifiers have in BiGG, VMH, KEGG or MetaCyc, so a group may be only a fragment of its pathway.

- 2 H+ [cytosol] + H2 [cytosol] + Ubiquinone-8 [cytosol] -> 2 H+ [extracellular] + Ubiquinol-8 [cytosol]. hydrogenase (ubiquinone-8: 2 protons) (EC 1.18.99.1), encoded by 1590_._307_._peg_._2107.
- H2O [cytosol] + ATP [cytosol] + L-methionine R-oxide [extracellular] -> ADP [cytosol] + Phosphate [cytosol] + H+ [cytosol] + L-methionine R-oxide [cytosol]. L-methionine R-oxide transport via ABC system, encoded by (1590_._307_._peg_._1234 or 1590_._307_._peg_._2255 or 1590_._307_._peg_._448) and (1590_._307_._peg_._1236 or 1590_._307_._peg_._2256 or 1590_._307_._peg_._449).
- H2O [cytosol] + ATP [cytosol] + Pb [cytosol] -> ADP [cytosol] + Phosphate [cytosol] + H+ [cytosol] + Pb [extracellular]. Lead (Pb+2) ABC transporter, encoded by 1590_._307_._peg_._1773 or 1590_._307_._peg_._1802 or 1590_._307_._peg_._3010.
- Glycine [extracellular] + H+ [extracellular] <-> Glycine [cytosol] + H+ [cytosol]. glycine transport in/out via proton symport (EC 2.A.3.1.-), encoded by 1590_._307_._peg_._1793 or 1590_._307_._peg_._2355 or 1590_._307_._peg_._510.
- H2O [cytosol] + ATP [cytosol] + L-alanylglycine [extracellular] -> ADP [cytosol] + Phosphate [cytosol] + H+ [cytosol] + L-alanylglycine [cytosol]. oligopeptide-transporting ATPase (EC 3.6.3.23, 3.A.1.5.-), encoded by 1590_._307_._peg_._957 or 1590_._307_._peg_._959 or 1590_._307_._peg_._958 or (1590_._307_._peg_._1362 or 1590_._307_._peg_._1363 or 1590_._307_._peg_._1455 or 1590_._307_._peg_._1516 or 1590_._307_._peg_._1535 or 1590_._307_._peg_._2382 or 1590_._307_._peg_._961).
- H2O [cytosol] + ATP [cytosol] + ala-L-Thr-L [extracellular] -> ADP [cytosol] + Phosphate [cytosol] + H+ [cytosol] + ala-L-Thr-L [cytosol]. Dipeptide transport via ABC system (ala-thr) (EC 3.A.1.5.-), encoded by 1590_._307_._peg_._957 or 1590_._307_._peg_._959 or 1590_._307_._peg_._958 or (1590_._307_._peg_._1362 or 1590_._307_._peg_._1363 or 1590_._307_._peg_._1455 or 1590_._307_._peg_._1516 or 1590_._307_._peg_._1535 or 1590_._307_._peg_._2382 or 1590_._307_._peg_._961).
- H2O [cytosol] + ATP [cytosol] + ala-L-glu-L [extracellular] -> ADP [cytosol] + Phosphate [cytosol] + H+ [cytosol] + ala-L-glu-L [cytosol]. Dipeptide transport via ABC system (ala-glu) (EC 3.A.1.5.-), encoded by 1590_._307_._peg_._957 or 1590_._307_._peg_._959 or 1590_._307_._peg_._958 or (1590_._307_._peg_._1362 or 1590_._307_._peg_._1363 or 1590_._307_._peg_._1455 or 1590_._307_._peg_._1516 or 1590_._307_._peg_._1535 or 1590_._307_._peg_._2382 or 1590_._307_._peg_._961).
- Phosphoenolpyruvate [cytosol] + Salicin [extracellular] <-> Pyruvate [cytosol] + Salicin-6P [cytosol]. salicin transport via PEP:Pyr PTS, encoded by (1590_._307_._peg_._1641 or 1590_._307_._peg_._1654 or 1590_._307_._peg_._1911) and (1590_._307_._peg_._1641 or 1590_._307_._peg_._1654 or 1590_._307_._peg_._1911) and (1590_._307_._peg_._1641 or 1590_._307_._peg_._1654 or 1590_._307_._peg_._1911 or 1590_._307_._peg_._70) and 1590_._307_._peg_._951.
- Phosphoenolpyruvate [cytosol] + GLUM [extracellular] <-> Pyruvate [cytosol] + D-Glucosamine phosphate [cytosol]. D-glucosamine transport via PEP:Pyr PTS, encoded by 1590_._307_._peg_._951.
- Phosphoenolpyruvate [cytosol] + D-Fructose [extracellular] <-> Pyruvate [cytosol] + D-fructose-1-phosphate [cytosol]. D-fructose transport via PEP:Pyr PTS, encoded by (1590_._307_._peg_._1650 or 1590_._307_._peg_._860) and (1590_._307_._peg_._1650 or 1590_._307_._peg_._860) and 1590_._307_._peg_._860 and 1590_._307_._peg_._951.
- Phosphoenolpyruvate [cytosol] + D-Mannitol [extracellular] <-> Pyruvate [cytosol] + D-mannitol-1-phosphate [cytosol]. mannitol transport via PEP:Pyr PTS, encoded by 1590_._307_._peg_._1333 and 1590_._307_._peg_._1335 and 1590_._307_._peg_._1335 and 1590_._307_._peg_._951.
- Phosphoenolpyruvate [cytosol] + Maltose [extracellular] <-> Pyruvate [cytosol] + maltose-6-phosphate [cytosol]. maltose transport via PEP:Pyr PTS, encoded by 1590_._307_._peg_._951.
- Phosphoenolpyruvate [cytosol] + Sucrose [extracellular] <-> Pyruvate [cytosol] + 6-Phosphosucrose [cytosol]. sucrose transport via PEP:Pyr PTS, encoded by (1590_._307_._peg_._1374 or 1590_._307_._peg_._2748) and (1590_._307_._peg_._1374 or 1590_._307_._peg_._2748) and 1590_._307_._peg_._951.
- Phosphoenolpyruvate [cytosol] + Dulcose [extracellular] <-> Pyruvate [cytosol] + Galactitol 1-phosphate [cytosol]. Galactitol transport via PEP:Pyr PTS, encoded by 1590_._307_._peg_._1623 and 1590_._307_._peg_._1624 and 1590_._307_._peg_._951.
- Phosphoenolpyruvate [cytosol] + N-Acetyl-D-glucosamine [extracellular] <-> Pyruvate [cytosol] + N-Acetyl-D-glucosamine 6-phosphate [cytosol]. N-Acetyl-D-glucosamine transport via PEP:Pyr PTS, encoded by (1590_._307_._peg_._3082 or 1590_._307_._peg_._816) and (1590_._307_._peg_._3082 or 1590_._307_._peg_._816) and 1590_._307_._peg_._951.
- Phosphoenolpyruvate [cytosol] + Ursin [extracellular] <-> Pyruvate [cytosol] + Arbutin-6P [cytosol]. arbutin transport via PEP:Pyr PTS, encoded by (1590_._307_._peg_._1641 or 1590_._307_._peg_._1654 or 1590_._307_._peg_._1911) and (1590_._307_._peg_._1641 or 1590_._307_._peg_._1654 or 1590_._307_._peg_._1911) and (1590_._307_._peg_._1641 or 1590_._307_._peg_._1654 or 1590_._307_._peg_._1911 or 1590_._307_._peg_._70) and 1590_._307_._peg_._951.
- Phosphoenolpyruvate [cytosol] + Sorbitol [extracellular] <-> Pyruvate [cytosol] + Sorbitol 6-phosphate [cytosol]. D-sorbitol transport via PEP:Pyr PTS, encoded by 1590_._307_._peg_._1562 and 1590_._307_._peg_._1564 and 1590_._307_._peg_._951.
- Phosphoenolpyruvate [cytosol] + D-Mannose [extracellular] <-> Pyruvate [cytosol] + D-mannose-6-phosphate [cytosol]. D-mannose transport via PEP:Pyr PTS, encoded by 1590_._307_._peg_._2503 or ((1590_._307_._peg_._2499 or 1590_._307_._peg_._2500 or 1590_._307_._peg_._2505) and (1590_._307_._peg_._2499 or 1590_._307_._peg_._2500 or 1590_._307_._peg_._2505) and 1590_._307_._peg_._2504 and 1590_._307_._peg_._951).
- D-Glucose [extracellular] + Phosphoenolpyruvate [cytosol] <-> Pyruvate [cytosol] + D-glucose-6-phosphate [cytosol]. D-glucose transport via PEP:Pyr PTS, encoded by 1590_._307_._peg_._951.
- Phosphoenolpyruvate [cytosol] + TRHL [extracellular] <-> Pyruvate [cytosol] + Trehalose 6-phosphate [cytosol]. trehalose transport via PEP:Pyr PTS, encoded by (1590_._307_._peg_._1305 or 1590_._307_._peg_._1306 or 1590_._307_._peg_._2766) and (1590_._307_._peg_._1305 or 1590_._307_._peg_._1306 or 1590_._307_._peg_._2766) and 1590_._307_._peg_._951.
- Phosphoenolpyruvate [cytosol] + CELB [extracellular] <-> Pyruvate [cytosol] + cellobiose 6-phoshate [cytosol]. cellobiose transport via PEP:Pyr PTS, encoded by ((1590_._307_._peg_._1140 or 1590_._307_._peg_._1143 or 1590_._307_._peg_._1289 or 1590_._307_._peg_._1322 or 1590_._307_._peg_._1659 or 1590_._307_._peg_._2131 or 1590_._307_._peg_._2675 or 1590_._307_._peg_._3047 or 1590_._307_._peg_._71) and (1590_._307_._peg_._69 or 1590_._307_._peg_._921)) or (1590_._307_._peg_._3048 or 1590_._307_._peg_._70 or 1590_._307_._peg_._922).
- H2O [cytosol] + ATP [cytosol] + Cd2+ [cytosol] -> ADP [cytosol] + Phosphate [cytosol] + H+ [cytosol] + Cd2+ [extracellular]. Cadmium-translocating P-type ATPase (EC 3.6.3.3, 3.6.3.46, 3.A.3.-.-), encoded by 1590_._307_._peg_._1773 or 1590_._307_._peg_._1802 or 1590_._307_._peg_._3010.
- H2O [cytosol] + ATP [cytosol] + Glycerol-3-phosphate [extracellular] -> ADP [cytosol] + Phosphate [cytosol] + H+ [cytosol] + Glycerol-3-phosphate [cytosol]. ATP phosphohydrolase (glycerol-3-phosphate-importing) (EC 3.6.3.20, 7.6.2.j), encoded by 1590_._307_._peg_._18 or 1590_._307_._peg_._17.
- H2O [cytosol] -> H2O [extracellular]. H2Ot5, no gene assigned.
- L-Glutamate [extracellular] + Na+ [extracellular] <-> L-Glutamate [cytosol] + Na+ [cytosol]. Na+/glutamate symport, encoded by 1590_._307_._peg_._2833.
- H+ [extracellular] + L-Arabinose [extracellular] <-> H+ [cytosol] + L-Arabinose [cytosol]. L-arabinose transport via proton symport, encoded by 1590_._307_._peg_._1614.
- H2O [cytosol] + ATP [cytosol] + Cys-Gly [extracellular] -> ADP [cytosol] + Phosphate [cytosol] + H+ [cytosol] + Cys-Gly [cytosol]. oligopeptide-transporting ATPase (EC 3.6.3.23, 3.A.1.5.-), encoded by 1590_._307_._peg_._957 or 1590_._307_._peg_._959 or 1590_._307_._peg_._958 or (1590_._307_._peg_._1362 or 1590_._307_._peg_._1363 or 1590_._307_._peg_._1455 or 1590_._307_._peg_._1516 or 1590_._307_._peg_._1535 or 1590_._307_._peg_._2382 or 1590_._307_._peg_._961).
- H+ [extracellular] + GLCN [extracellular] <-> H+ [cytosol] + GLCN [cytosol]. D-gluconate transport via proton symport, reversible, encoded by 1590_._307_._peg_._972.
- NH3 [extracellular] <-> NH3 [cytosol]. Ammonia transport via diffusion, encoded by 1590_._307_._peg_._1224.
- H2O [cytosol] + ATP [cytosol] + Fe2+ [extracellular] -> ADP [cytosol] + Phosphate [cytosol] + H+ [cytosol] + Fe2+ [cytosol]. iron (II) transport via ABC system, encoded by 1590_._307_._peg_._136.
- H2O [cytosol] + ATP [cytosol] + Gly-Met [extracellular] -> ADP [cytosol] + Phosphate [cytosol] + H+ [cytosol] + Gly-Met [cytosol]. oligopeptide-transporting ATPase (EC 3.6.3.23, 3.A.1.5.-), encoded by 1590_._307_._peg_._957 or 1590_._307_._peg_._959 or 1590_._307_._peg_._958 or (1590_._307_._peg_._1362 or 1590_._307_._peg_._1363 or 1590_._307_._peg_._1455 or 1590_._307_._peg_._1516 or 1590_._307_._peg_._1535 or 1590_._307_._peg_._2382 or 1590_._307_._peg_._961).
- H2O [cytosol] + ATP [cytosol] + Phosphate [extracellular] <-> ADP [cytosol] + 2 Phosphate [cytosol] + H+ [cytosol]. phosphate-transporting ATPase (EC 3.6.3.27, 3.A.1.7.-, 7.3.2.1), encoded by (1590_._307_._peg_._2412 or 1590_._307_._peg_._2413) and (1590_._307_._peg_._2416 or 1590_._307_._peg_._2426) and 1590_._307_._peg_._2414 and 1590_._307_._peg_._2415.
- H2O [cytosol] + ATP [cytosol] + L-Methionine [extracellular] -> ADP [cytosol] + Phosphate [cytosol] + L-Methionine [cytosol] + H+ [cytosol]. nonpolar-amino-acid-transporting ATPase (EC 3.6.3.22), encoded by (1590_._307_._peg_._1234 or 1590_._307_._peg_._2255 or 1590_._307_._peg_._448) and (1590_._307_._peg_._1236 or 1590_._307_._peg_._2256 or 1590_._307_._peg_._449).
- 0.5 O2 [cytosol] + 2.5 H+ [cytosol] + Ubiquinol-8 [cytosol] -> H2O [cytosol] + 2.5 H+ [extracellular] + Ubiquinone-8 [cytosol]. cytochrome oxidase bo3 (ubiquinol-8: 2.5 protons), encoded by 1590_._307_._peg_._2107 and 1590_._307_._peg_._2108.
- H2O [cytosol] + ATP [cytosol] + Choline sulfate [extracellular] -> ADP [cytosol] + Phosphate [cytosol] + H+ [cytosol] + Choline sulfate [cytosol]. Choline ABC transport, encoded by 1590_._307_._peg_._261.
- H2O [cytosol] + ATP [cytosol] + Zn2+ [extracellular] -> ADP [cytosol] + Phosphate [cytosol] + Zn2+ [cytosol] + H+ [cytosol]. zinc transport via ABC system (EC 3.A.1.15.-, 7.2.2.s), encoded by 1590_._307_._peg_._1117.
- H2O [cytosol] + ATP [cytosol] + Choline [extracellular] -> ADP [cytosol] + Phosphate [cytosol] + H+ [cytosol] + Choline [cytosol]. choline transport via ABC system, encoded by 1590_._307_._peg_._261.
- H2O [cytosol] + ATP [cytosol] + ala-L-asp-L [extracellular] -> ADP [cytosol] + Phosphate [cytosol] + H+ [cytosol] + ala-L-asp-L [cytosol]. oligopeptide-transporting ATPase (EC 3.6.3.23, 3.A.1.5.-), encoded by 1590_._307_._peg_._957 or 1590_._307_._peg_._959 or 1590_._307_._peg_._958 or (1590_._307_._peg_._1362 or 1590_._307_._peg_._1363 or 1590_._307_._peg_._1455 or 1590_._307_._peg_._1516 or 1590_._307_._peg_._1535 or 1590_._307_._peg_._2382 or 1590_._307_._peg_._961).
- H2O [cytosol] + ATP [cytosol] + Gly-Phe [extracellular] -> ADP [cytosol] + Phosphate [cytosol] + H+ [cytosol] + Gly-Phe [cytosol]. Gly-Phe ABC transporters (EC 3.A.1.5.-), encoded by 1590_._307_._peg_._957 or 1590_._307_._peg_._959 or 1590_._307_._peg_._958 or (1590_._307_._peg_._1362 or 1590_._307_._peg_._1363 or 1590_._307_._peg_._1455 or 1590_._307_._peg_._1516 or 1590_._307_._peg_._1535 or 1590_._307_._peg_._2382 or 1590_._307_._peg_._961).
- H+ [extracellular] + D-Serine [extracellular] <-> H+ [cytosol] + D-Serine [cytosol]. D-serine transport via proton symport (EC 2.A.3.1.-), encoded by 1590_._307_._peg_._1793 or 1590_._307_._peg_._2355 or 1590_._307_._peg_._510.
- L-Serine [extracellular] + H+ [extracellular] <-> L-Serine [cytosol] + H+ [cytosol]. SERt2 (EC 2.A.42.-.-), encoded by (1590_._307_._peg_._1793 or 1590_._307_._peg_._2355 or 1590_._307_._peg_._510) or 1590_._307_._peg_._1098.
- H+ [extracellular] + Xylose [extracellular] <-> H+ [cytosol] + Xylose [cytosol]. D-xylose transport in via proton symport, encoded by 1590_._307_._peg_._1614 or (1590_._307_._peg_._1245 or 1590_._307_._peg_._1985).
- H2O [cytosol] + ATP [cytosol] + Ferrichrome [extracellular] -> ADP [cytosol] + Phosphate [cytosol] + H+ [cytosol] + Ferrichrome [cytosol]. ferrichrome transport via ABC system, encoded by 1590_._307_._peg_._2966.
- H2O [cytosol] + ATP [cytosol] + D-Methionine [extracellular] -> ADP [cytosol] + Phosphate [cytosol] + H+ [cytosol] + D-Methionine [cytosol]. D-methionine transport via ABC system (EC 7.4.2.j), encoded by (1590_._307_._peg_._1234 or 1590_._307_._peg_._2255 or 1590_._307_._peg_._448) and (1590_._307_._peg_._1236 or 1590_._307_._peg_._2256 or 1590_._307_._peg_._449).
- H2O [cytosol] + ATP [cytosol] + Butyro-betaine [extracellular] -> ADP [cytosol] + Phosphate [cytosol] + H+ [cytosol] + Butyro-betaine [cytosol]. Butyro-betaine ABC transport, encoded by 1590_._307_._peg_._1207 and 1590_._307_._peg_._1208 and 1590_._307_._peg_._1208.
- H2O [cytosol] + ATP [cytosol] + Gly-Cys [extracellular] -> ADP [cytosol] + Phosphate [cytosol] + H+ [cytosol] + Gly-Cys [cytosol]. Gly-Cys ABC transporters (EC 3.A.1.5.-), encoded by 1590_._307_._peg_._957 or 1590_._307_._peg_._959 or 1590_._307_._peg_._958 or (1590_._307_._peg_._1362 or 1590_._307_._peg_._1363 or 1590_._307_._peg_._1455 or 1590_._307_._peg_._1516 or 1590_._307_._peg_._1535 or 1590_._307_._peg_._2382 or 1590_._307_._peg_._961).
- H+ [extracellular] + XAN [extracellular] <-> H+ [cytosol] + XAN [cytosol]. Xanthine ion-coupled transport (EC 2.A.40.-.-), encoded by 1590_._307_._peg_._2569.
- H2O [cytosol] + ATP [cytosol] + Gly-Gln [extracellular] -> ADP [cytosol] + Phosphate [cytosol] + H+ [cytosol] + Gly-Gln [cytosol]. oligopeptide-transporting ATPase (EC 3.6.3.23, 3.A.1.5.-), encoded by 1590_._307_._peg_._957 or 1590_._307_._peg_._959 or 1590_._307_._peg_._958 or (1590_._307_._peg_._1362 or 1590_._307_._peg_._1363 or 1590_._307_._peg_._1455 or 1590_._307_._peg_._1516 or 1590_._307_._peg_._1535 or 1590_._307_._peg_._2382 or 1590_._307_._peg_._961).
- H+ [extracellular] + Allantoin [extracellular] <-> H+ [cytosol] + Allantoin [cytosol]. allantoin transport in via proton symport, encoded by 1590_._307_._peg_._1765.
- H+ [extracellular] + Riboflavin [extracellular] <-> H+ [cytosol] + Riboflavin [cytosol]. riboflavin transport in via proton symport, encoded by 1590_._307_._peg_._572.
- H+ [extracellular] + D-Alanine [extracellular] <-> H+ [cytosol] + D-Alanine [cytosol]. D-alanine transport via proton symport (EC 2.A.3.1.-), encoded by (1590_._307_._peg_._1793 or 1590_._307_._peg_._2355 or 1590_._307_._peg_._510) or (1590_._307_._peg_._1793 or 1590_._307_._peg_._2355 or 1590_._307_._peg_._510).
- H+ [extracellular] + Galactose [extracellular] <-> H+ [cytosol] + Galactose [cytosol]. D-galactose transport in via proton symport, encoded by 1590_._307_._peg_._1614.
- H+ [extracellular] + Cytosine [extracellular] <-> H+ [cytosol] + Cytosine [cytosol]. cytosine transport in via proton symport, encoded by 1590_._307_._peg_._1765.
- L-Malate [extracellular] + Na+ [extracellular] <-> L-Malate [cytosol] + Na+ [cytosol]. Na+/malate symporter, encoded by 1590_._307_._peg_._1489 or 1590_._307_._peg_._2083.
- 2-Oxoglutarate [cytosol] + L-Malate [extracellular] <-> 2-Oxoglutarate [extracellular] + L-Malate [cytosol]. a-ketoglutarate/malate translocator, extracellular, encoded by 1590_._307_._peg_._2071.
- 2-Oxoglutarate [extracellular] + H+ [extracellular] <-> 2-Oxoglutarate [cytosol] + H+ [cytosol]. Transport of a-ketoglutarate, extracellular (EC 2.A.1.6.-), encoded by 1590_._307_._peg_._1489 or 1590_._307_._peg_._2083.
- H+ [extracellular] + L-Malate [extracellular] <-> H+ [cytosol] + L-Malate [cytosol]. Maltose permease MAL31 (EC 2.A.56.-.-), encoded by 1590_._307_._peg_._1489 or 1590_._307_._peg_._2083.
- H+ [extracellular] + Thiamin [extracellular] <-> H+ [cytosol] + Thiamin [cytosol]. Thiamine transporter, encoded by 1590_._307_._peg_._1765.
- H+ [extracellular] + L-Lactate [extracellular] <-> H+ [cytosol] + L-Lactate [cytosol]. L-lactate reversible transport via proton symport, encoded by 1590_._307_._peg_._513.
- L-Lysine [extracellular] + H+ [extracellular] <-> L-Lysine [cytosol] + H+ [cytosol]. L-lysine reversible transport via proton symport, encoded by 1590_._307_._peg_._2010.
- H2O [cytosol] + ATP [cytosol] + BET [extracellular] -> ADP [cytosol] + Phosphate [cytosol] + H+ [cytosol] + BET [cytosol]. Glycine betaine transport via ABC system (EC 3.A.1.12.-), encoded by (1590_._307_._peg_._1207 and 1590_._307_._peg_._1208 and 1590_._307_._peg_._1208) or 1590_._307_._peg_._1207.
- H2O [cytosol] + ATP [cytosol] + Gly-Tyr [extracellular] -> ADP [cytosol] + Phosphate [cytosol] + H+ [cytosol] + Gly-Tyr [cytosol]. Gly-Try ABC transporters (EC 3.A.1.5.-), encoded by 1590_._307_._peg_._957 or 1590_._307_._peg_._959 or 1590_._307_._peg_._958 or (1590_._307_._peg_._1362 or 1590_._307_._peg_._1363 or 1590_._307_._peg_._1455 or 1590_._307_._peg_._1516 or 1590_._307_._peg_._1535 or 1590_._307_._peg_._2382 or 1590_._307_._peg_._961).
- H2O [cytosol] + ATP [cytosol] + fe3 [extracellular] -> ADP [cytosol] + Phosphate [cytosol] + H+ [cytosol] + fe3 [cytosol]. ATP phosphohydrolase (ferric-ion-transporting) (EC 3.6.3.30, 7.2.2.e), no gene assigned.
- H+ [cytosol] + Na+ [extracellular] <-> H+ [extracellular] + Na+ [cytosol]. Proton sodium antiport, encoded by (1590_._307_._peg_._1175 or 1590_._307_._peg_._2840) or (1590_._307_._peg_._1849 or 1590_._307_._peg_._1926 or 1590_._307_._peg_._2598 or 1590_._307_._peg_._2651) or (1590_._307_._peg_._1849 or 1590_._307_._peg_._1926 or 1590_._307_._peg_._2598 or 1590_._307_._peg_._2651).
- 2 H+ [cytosol] + Nitrate [cytosol] + Menaquinol 8 [cytosol] <-> H2O [cytosol] + 2 H+ [extracellular] + Nitrite [cytosol] + Menaquinone 8 [cytosol]. Nitrate reductase (Menaquinol-8), encoded by 1590_._307_._peg_._166 and 1590_._307_._peg_._167 and 1590_._307_._peg_._168 and 1590_._307_._peg_._169.
- Mn2+ [extracellular] + H+ [extracellular] -> Mn2+ [cytosol] + H+ [cytosol]. manganese transport in via proton symport (EC 2.A.55.-.-), encoded by 1590_._307_._peg_._1010 or 1590_._307_._peg_._1299 or 1590_._307_._peg_._3062.
- Co2+ [cytosol] <-> Co2+ [extracellular]. cobalt transport in/out via permease (no H+), encoded by 1590_._307_._peg_._727.
- 2 H+ [cytosol] + Nitrate [cytosol] + Ubiquinol-8 [cytosol] -> H2O [cytosol] + 2 H+ [extracellular] + Nitrite [cytosol] + Ubiquinone-8 [cytosol]. Nitrate reductase (Ubiquinol-8) (EC 1.7.99.4), encoded by 1590_._307_._peg_._166 and 1590_._307_._peg_._167 and 1590_._307_._peg_._168 and 1590_._307_._peg_._169.
- H2O [cytosol] + ATP [cytosol] + ARSENOBETAINE [extracellular] -> ADP [cytosol] + Phosphate [cytosol] + H+ [cytosol] + ARSENOBETAINE [cytosol]. arsenobetaine transport in via ABC system, encoded by 1590_._307_._peg_._1207 and 1590_._307_._peg_._1208 and 1590_._307_._peg_._1208.
- H2O [cytosol] + ATP [cytosol] + L-Methionine S-oxide [extracellular] -> ADP [cytosol] + Phosphate [cytosol] + H+ [cytosol] + L-Methionine S-oxide [cytosol]. L-methionine S-oxide transport via ABC system, encoded by (1590_._307_._peg_._1234 or 1590_._307_._peg_._2255 or 1590_._307_._peg_._448) and (1590_._307_._peg_._1236 or 1590_._307_._peg_._2256 or 1590_._307_._peg_._449).
- H2O [cytosol] + ATP [cytosol] + Hg2+ [cytosol] -> ADP [cytosol] + Phosphate [cytosol] + H+ [cytosol] + Hg2+ [extracellular]. Mercury (Hg+2) ABC transporter, encoded by 1590_._307_._peg_._1773 or 1590_._307_._peg_._1802 or 1590_._307_._peg_._3010.
- H2O [cytosol] + ATP [cytosol] + Ala-Leu [extracellular] -> ADP [cytosol] + Phosphate [cytosol] + H+ [cytosol] + Ala-Leu [cytosol]. oligopeptide-transporting ATPase (EC 3.6.3.23, 3.A.1.5.-), encoded by 1590_._307_._peg_._957 or 1590_._307_._peg_._959 or 1590_._307_._peg_._958 or (1590_._307_._peg_._1362 or 1590_._307_._peg_._1363 or 1590_._307_._peg_._1455 or 1590_._307_._peg_._1516 or 1590_._307_._peg_._1535 or 1590_._307_._peg_._2382 or 1590_._307_._peg_._961).
- H2O [cytosol] + ATP [cytosol] + gly-asp-L [extracellular] -> ADP [cytosol] + Phosphate [cytosol] + H+ [cytosol] + gly-asp-L [cytosol]. oligopeptide-transporting ATPase (EC 3.6.3.23), encoded by 1590_._307_._peg_._957 or 1590_._307_._peg_._959 or 1590_._307_._peg_._958 or (1590_._307_._peg_._1362 or 1590_._307_._peg_._1363 or 1590_._307_._peg_._1455 or 1590_._307_._peg_._1516 or 1590_._307_._peg_._1535 or 1590_._307_._peg_._2382 or 1590_._307_._peg_._961).
- 0.5 O2 [cytosol] + 2 H+ [cytosol] + Menaquinol 8 [cytosol] -> H2O [cytosol] + 2 H+ [extracellular] + Menaquinone 8 [cytosol]. cytochrome oxidase bd (menaquinol-8: 2 protons), encoded by 1590_._307_._peg_._2107 or 1590_._307_._peg_._2108.
- H2O [cytosol] + ATP [cytosol] + D-Ribose [extracellular] -> ADP [cytosol] + Phosphate [cytosol] + H+ [cytosol] + D-Ribose [cytosol]. monosaccharide-transporting ATPase (EC 3.6.3.17), encoded by 1590_._307_._peg_._1558.
- H+ [extracellular] + HYXN [extracellular] <-> H+ [cytosol] + HYXN [cytosol]. Hypoxanthine ion-coupled transport, encoded by 1590_._307_._peg_._1880 or 1590_._307_._peg_._2567.
- H2O [cytosol] + ATP [cytosol] + crotonobetaine [extracellular] -> ADP [cytosol] + Phosphate [cytosol] + H+ [cytosol] + crotonobetaine [cytosol]. Crotono-betaine ABC transport, encoded by 1590_._307_._peg_._1207 and 1590_._307_._peg_._1208 and 1590_._307_._peg_._1208.
- H2O [cytosol] + ATP [cytosol] + gly-pro-L [extracellular] -> ADP [cytosol] + Phosphate [cytosol] + H+ [cytosol] + gly-pro-L [cytosol]. Dipeptide transport via ABC system (gly-pro-L) (EC 3.A.1.5.-), encoded by 1590_._307_._peg_._957 or 1590_._307_._peg_._959 or 1590_._307_._peg_._958 or (1590_._307_._peg_._1362 or 1590_._307_._peg_._1363 or 1590_._307_._peg_._1455 or 1590_._307_._peg_._1516 or 1590_._307_._peg_._1535 or 1590_._307_._peg_._2382 or 1590_._307_._peg_._961).
- H2O [cytosol] + ATP [cytosol] + Gly-Leu [extracellular] -> ADP [cytosol] + Phosphate [cytosol] + H+ [cytosol] + Gly-Leu [cytosol]. Gly-Leu ABC transporters (EC 3.A.1.5.-), encoded by 1590_._307_._peg_._957 or 1590_._307_._peg_._959 or 1590_._307_._peg_._958 or (1590_._307_._peg_._1362 or 1590_._307_._peg_._1363 or 1590_._307_._peg_._1455 or 1590_._307_._peg_._1516 or 1590_._307_._peg_._1535 or 1590_._307_._peg_._2382 or 1590_._307_._peg_._961).
- H2O [cytosol] + ATP [cytosol] + BIOT [extracellular] -> ADP [cytosol] + Phosphate [cytosol] + H+ [cytosol] + BIOT [cytosol]. Biotin ABC transporter, encoded by 1590_._307_._peg_._1240.
- H2O [cytosol] + ATP [cytosol] + Mn2+ [extracellular] -> ADP [cytosol] + Phosphate [cytosol] + Mn2+ [cytosol] + H+ [cytosol]. ABC-type manganese permease complex (EC 3.6.3.35, 3.A.1.15.-, 7.2.2.c), encoded by 1590_._307_._peg_._2078 and 1590_._307_._peg_._2079 and 1590_._307_._peg_._2080.
- O2 [extracellular] <-> O2 [cytosol]. O2 transport via diffusion, no gene assigned.
- H2O [cytosol] + ATP [cytosol] + gly-glu-L [extracellular] -> ADP [cytosol] + Phosphate [cytosol] + H+ [cytosol] + gly-glu-L [cytosol]. Dipeptide transport via ABC system (gly-glu), encoded by 1590_._307_._peg_._957 or 1590_._307_._peg_._959 or 1590_._307_._peg_._958 or (1590_._307_._peg_._1362 or 1590_._307_._peg_._1363 or 1590_._307_._peg_._1455 or 1590_._307_._peg_._1516 or 1590_._307_._peg_._1535 or 1590_._307_._peg_._2382 or 1590_._307_._peg_._961).
- H2O [cytosol] + ATP [cytosol] + Ala-Gln [extracellular] -> ADP [cytosol] + Phosphate [cytosol] + H+ [cytosol] + Ala-Gln [cytosol]. oligopeptide-transporting ATPase (EC 3.6.3.23, 3.A.1.5.-), encoded by 1590_._307_._peg_._957 or 1590_._307_._peg_._959 or 1590_._307_._peg_._958 or (1590_._307_._peg_._1362 or 1590_._307_._peg_._1363 or 1590_._307_._peg_._1455 or 1590_._307_._peg_._1516 or 1590_._307_._peg_._1535 or 1590_._307_._peg_._2382 or 1590_._307_._peg_._961).
- H+ [extracellular] + Uracil [extracellular] <-> H+ [cytosol] + Uracil [cytosol]. Uracil permease (EC 2.A.40.-.-), encoded by 1590_._307_._peg_._1765 or 1590_._307_._peg_._2238.
- H2O [cytosol] + ATP [cytosol] + L-Glutamine [extracellular] -> ADP [cytosol] + Phosphate [cytosol] + L-Glutamine [cytosol] + H+ [cytosol]. ATP phosphohydrolase (polar-amino-acid-importing) (EC 3.6.3.21, 7.4.2.1), encoded by 1590_._307_._peg_._1905.
- H2O [cytosol] + ATP [cytosol] + met-L-ala-L [extracellular] -> ADP [cytosol] + Phosphate [cytosol] + H+ [cytosol] + met-L-ala-L [cytosol]. Dipeptide transport via ABC system (met-ala) (EC 3.A.1.5.-), encoded by 1590_._307_._peg_._957 or 1590_._307_._peg_._959 or 1590_._307_._peg_._958 or (1590_._307_._peg_._1362 or 1590_._307_._peg_._1363 or 1590_._307_._peg_._1455 or 1590_._307_._peg_._1516 or 1590_._307_._peg_._1535 or 1590_._307_._peg_._2382 or 1590_._307_._peg_._961).
- H2O [cytosol] + ATP [cytosol] + gly-asn-L [extracellular] -> ADP [cytosol] + Phosphate [cytosol] + H+ [cytosol] + gly-asn-L [cytosol]. Dipeptide transport via ABC system (gly-asn) (EC 3.A.1.5.-), encoded by 1590_._307_._peg_._957 or 1590_._307_._peg_._959 or 1590_._307_._peg_._958 or (1590_._307_._peg_._1362 or 1590_._307_._peg_._1363 or 1590_._307_._peg_._1455 or 1590_._307_._peg_._1516 or 1590_._307_._peg_._1535 or 1590_._307_._peg_._2382 or 1590_._307_._peg_._961).
- K+ [extracellular] <-> K+ [cytosol]. Potassium uptake (EC 1.A.1.-.-), encoded by 1590_._307_._peg_._2336.
- H2O [cytosol] + ATP [cytosol] + Ala-His [extracellular] -> ADP [cytosol] + Phosphate [cytosol] + H+ [cytosol] + Ala-His [cytosol]. oligopeptide-transporting ATPase (EC 3.6.3.23, 3.A.1.5.-), encoded by 1590_._307_._peg_._957 or 1590_._307_._peg_._959 or 1590_._307_._peg_._958 or (1590_._307_._peg_._1362 or 1590_._307_._peg_._1363 or 1590_._307_._peg_._1455 or 1590_._307_._peg_._1516 or 1590_._307_._peg_._1535 or 1590_._307_._peg_._2382 or 1590_._307_._peg_._961).
- H2O [cytosol] + ATP [cytosol] + Thiamin [extracellular] -> ADP [cytosol] + Phosphate [cytosol] + H+ [cytosol] + Thiamin [cytosol]. thiamine transport via ABC system (EC 7.6.2.p), encoded by 1590_._307_._peg_._1346 and 1590_._307_._peg_._1347.
- CO2 [extracellular] <-> CO2 [cytosol]. CO2 transporter via diffusion, no gene assigned.
- Ca2+ [extracellular] + H+ [cytosol] -> Ca2+ [cytosol] + H+ [extracellular]. calcium transport in/out via proton antiporter (EC 2.A.19.-.-), no gene assigned.
- H2O [cytosol] + ATP [cytosol] + L-Valine [extracellular] -> ADP [cytosol] + Phosphate [cytosol] + H+ [cytosol] + L-Valine [cytosol]. nonpolar-amino-acid-transporting ATPase (EC 3.6.3.22), no gene assigned.
- H2O [cytosol] + ATP [cytosol] + Heme [extracellular] -> ADP [cytosol] + Phosphate [cytosol] + Heme [cytosol] + H+ [cytosol]. Heme transport via ABC system, no gene assigned.
- PAN [extracellular] + Na+ [extracellular] -> PAN [cytosol] + Na+ [cytosol]. Pantothenate sodium symporter, no gene assigned.
- Cl- [extracellular] -> Cl- [cytosol]. chlorideion transport out via diffusion, no gene assigned.
- Nicotinamide ribonucleotide [extracellular] -> Nicotinamide ribonucleotide [cytosol]. NMN permease, no gene assigned.
- H2O [cytosol] + ATP [cytosol] + Spermidine [extracellular] -> ADP [cytosol] + Phosphate [cytosol] + H+ [cytosol] + Spermidine [cytosol]. spermidine transport via ABC system (EC 3.6.3.31), no gene assigned.
- Lanosterol [extracellular] -> Lanosterol [cytosol]. ATP-dependent permease AUS1, no gene assigned.
- H+ [extracellular] + ocdca [extracellular] -> H+ [cytosol] + ocdca [cytosol]. Octadecanoate transport via proton symport, no gene assigned.
- H+ [extracellular] + Folate [extracellular] -> H+ [cytosol] + Folate [cytosol]. folate transport via proton simport, no gene assigned.
- H2O [cytosol] + ATP [cytosol] + L-Isoleucine [extracellular] -> ADP [cytosol] + Phosphate [cytosol] + H+ [cytosol] + L-Isoleucine [cytosol]. nonpolar-amino-acid-transporting ATPase (EC 3.6.3.22), no gene assigned.
- Menaquinone 7 [extracellular] -> Menaquinone 7 [cytosol]. Menaquinone transport, no gene assigned.
- Sulfate [extracellular] + H+ [extracellular] -> Sulfate [cytosol] + H+ [cytosol]. sulfate transport in via proton symport (EC 2.A.53.-.-), no gene assigned.
- H2O [cytosol] + ATP [cytosol] + Cu2+ [extracellular] -> ADP [cytosol] + Phosphate [cytosol] + Cu2+ [cytosol] + H+ [cytosol]. Copper transport via ABC system, encoded by 1590_._307_._peg_._1773 or 1590_._307_._peg_._1802 or 1590_._307_._peg_._3010.
- H2O [cytosol] + ATP [cytosol] + Cu2+ [cytosol] -> ADP [cytosol] + Phosphate [cytosol] + Cu2+ [extracellular] + H+ [cytosol]. Copper-transporting ATPase (EC 3.6.3.-, 3.6.3.4, 3.A.3.-.-), encoded by 1590_._307_._peg_._1773 or 1590_._307_._peg_._1802 or 1590_._307_._peg_._3010.
- H2O [cytosol] + ATP [cytosol] + Mg [extracellular] -> ADP [cytosol] + Phosphate [cytosol] + H+ [cytosol] + Mg [cytosol]. Mg2+-importing ATPase (EC 3.6.3.2, 7.2.2.m), no gene assigned.
- Mg [cytosol] <-> Mg [extracellular]. magnesium transport in/out via permease (no H+) (EC 1.A.35.-.-), encoded by 1590_._307_._peg_._727.

Genes: 1590_._307_._peg_._2107, 1590_._307_._peg_._1234, 1590_._307_._peg_._2255, 1590_._307_._peg_._448, 1590_._307_._peg_._1236, 1590_._307_._peg_._2256, 1590_._307_._peg_._449, 1590_._307_._peg_._1773, 1590_._307_._peg_._1802, 1590_._307_._peg_._3010, 1590_._307_._peg_._1793, 1590_._307_._peg_._2355, 1590_._307_._peg_._510, 1590_._307_._peg_._957, 1590_._307_._peg_._959, 1590_._307_._peg_._958, 1590_._307_._peg_._1362, 1590_._307_._peg_._1363, 1590_._307_._peg_._1455, 1590_._307_._peg_._1516, 1590_._307_._peg_._1535, 1590_._307_._peg_._2382, 1590_._307_._peg_._961, 1590_._307_._peg_._1641, 1590_._307_._peg_._1654, 1590_._307_._peg_._1911, 1590_._307_._peg_._70, 1590_._307_._peg_._951, 1590_._307_._peg_._1650, 1590_._307_._peg_._860, 1590_._307_._peg_._18, 1590_._307_._peg_._17, 1590_._307_._peg_._2833, 1590_._307_._peg_._1614, 1590_._307_._peg_._1333, 1590_._307_._peg_._1335, 1590_._307_._peg_._972, 1590_._307_._peg_._1224, 1590_._307_._peg_._136, 1590_._307_._peg_._2412, 1590_._307_._peg_._2413, 1590_._307_._peg_._2416, 1590_._307_._peg_._2426, 1590_._307_._peg_._2414, 1590_._307_._peg_._2415, 1590_._307_._peg_._2108, 1590_._307_._peg_._261, 1590_._307_._peg_._1117, 1590_._307_._peg_._1374, 1590_._307_._peg_._2748, 1590_._307_._peg_._1623, 1590_._307_._peg_._1624, 1590_._307_._peg_._1098, 1590_._307_._peg_._1245, 1590_._307_._peg_._1985, 1590_._307_._peg_._2966, 1590_._307_._peg_._3082, 1590_._307_._peg_._816, 1590_._307_._peg_._1207, 1590_._307_._peg_._1208, 1590_._307_._peg_._2569, 1590_._307_._peg_._1765, 1590_._307_._peg_._572, 1590_._307_._peg_._1562, 1590_._307_._peg_._1564, 1590_._307_._peg_._2071, 1590_._307_._peg_._1489, 1590_._307_._peg_._2083, 1590_._307_._peg_._2503, 1590_._307_._peg_._2499, 1590_._307_._peg_._2500, 1590_._307_._peg_._2505, 1590_._307_._peg_._2504, 1590_._307_._peg_._513, 1590_._307_._peg_._2010, 1590_._307_._peg_._1175, 1590_._307_._peg_._2840, 1590_._307_._peg_._1849, 1590_._307_._peg_._1926, 1590_._307_._peg_._2598, 1590_._307_._peg_._2651, 1590_._307_._peg_._166, 1590_._307_._peg_._167, 1590_._307_._peg_._168, 1590_._307_._peg_._169, 1590_._307_._peg_._1010, 1590_._307_._peg_._1299, 1590_._307_._peg_._3062, 1590_._307_._peg_._727, 1590_._307_._peg_._1305, 1590_._307_._peg_._1306, 1590_._307_._peg_._2766, 1590_._307_._peg_._1558, 1590_._307_._peg_._1880, 1590_._307_._peg_._2567, 1590_._307_._peg_._1240, 1590_._307_._peg_._2078, 1590_._307_._peg_._2079, 1590_._307_._peg_._2080, 1590_._307_._peg_._2238, 1590_._307_._peg_._1905, 1590_._307_._peg_._2336, 1590_._307_._peg_._1346, 1590_._307_._peg_._1347, 1590_._307_._peg_._1140, 1590_._307_._peg_._1143, 1590_._307_._peg_._1289, 1590_._307_._peg_._1322, 1590_._307_._peg_._1659, 1590_._307_._peg_._2131, 1590_._307_._peg_._2675, 1590_._307_._peg_._3047, 1590_._307_._peg_._71, 1590_._307_._peg_._69, 1590_._307_._peg_._921, 1590_._307_._peg_._3048, 1590_._307_._peg_._922